One subsystem of BT_549_Zielinski_2017_core (PhysiCelldFBA/dfba_sbml_models), a genome-scale metabolic model of Homo sapiens: 4 reactions and 6 genes.
The model file names no subsystems; reactions are grouped by the subsystem or pathway that their identifiers have in BiGG, VMH, KEGG or MetaCyc, so a group may be only a fragment of its pathway.

1. carbamoyl-phosphate synthase (ammonia) (mitochondria, EC 6.3.4.16, 6.3.5.5
   2 ATP + Bicarbonate + Ammonium → 2 ADP + Carbamoyl phosphate + 2 H+ + Phosphate  (mitochondrion)
   Genes: CPS1 or CPS1

2. glutaminase (mitochondrial), EC 1.4.1.13, 1.4.7.1, 3.5.1.2
   L-Glutamine + H2O → L-Glutamate + Ammonium  (mitochondrion)
   Genes: GLS or GLS2 or GLS2

3. glutamate dehydrogenase (NADP), mitochondrial, EC 1.4.1.13, 1.4.1.3, 1.4.1.4
   L-Glutamate + H2O + NADP+ → 2-Oxoglutarate + H+ + NADPH + Ammonium  (mitochondrion)
   Genes: GLUD2 or GLUD1

4. 1-pyrroline-5-carboxylate dehydrogenase, mitochondrial, EC 1.2.1.88, 1.5.1.12
   1-Pyrroline-5-carboxylate + 2 H2O + NADP+ → L-Glutamate + H+ + NADPH  (mitochondrion)
   Genes: ALDH4A1 or ALDH4A1

Genes: CPS1, GLUD2, GLUD1, GLS, GLS2, ALDH4A1

Subsystem: Glutamate metabolism